Cardiolipin Biosynthesis CL(a-13:0/i-12:0/a-25:0/i-15:0) (SMP0045355, PW046261)

Organism: Homo sapiens
Category: Disease

Description:
Cardiolipin (CL) is an important component of the inner mitochondrial membrane where it constitutes about 20% of the total lipid composition. It is essential for the optimal function of numerous enzymes that are involved in mitochondrial energy metabolism. (Wikipedia) Cardiolipin biosynthesis occurs mainly in the mitochondria, but there also exists an alternative synthesis route for CDP-diacylglycerol that takes place in the endoplasmic reticulum. This second route may supplement this pathway. All membrane-localized enzymes are coloured dark green in the image. First, dihydroxyacetone phosphate (or glycerone phosphate) from glycolysis is used by the cytosolic enzyme glycerol-3-phosphate dehydrogenase [NAD(+)] to synthesize sn-glycerol 3-phosphate. Second, the mitochondrial outer membrane enzyme glycerol-3-phosphate acyltransferase esterifies an acyl-group to the sn-1 position of sn-glycerol 3-phosphate to form 1-acyl-sn-glycerol 3-phosphate (lysophosphatidic acid or LPA). Third, the enzyme 1-acyl-sn-glycerol-3-phosphate acyltransferase converts LPA into phosphatidic acid (PA or 1,2-diacyl-sn-glycerol 3-phosphate) by esterifying an acyl-group to the sn-2 position of the glycerol backbone. PA is then transferred to the inner mitochondrial membrane to continue cardiolipin synthesis. Fourth, magnesium-dependent phosphatidate cytidylyltransferase catalyzes the conversion of PA into CDP-diacylglycerol. Fifth, CDP-diacylglycerol--glycerol-3-phosphate 3-phosphatidyltransferase synthesizes phosphatidylglycerophosphate (PGP). Sixth, phosphatidylglycerophosphatase and protein-tyrosine phosphatase dephosphorylates PGP to form phosphatidylglycerol (PG). Last, cardiolipin synthase catalyzes the synthesis of cardiolipin by transferring a phosphatidyl group from a second CDP-diacylglycerol to PG. It requires a divalent metal cation cofactor. Newly synthesized cardiolipins undergo remodeling, a process carried out by the enzyme tafazzin. A mutated tafazzin gene disrupts this post-synthetic remodeling and causes Barth syndrome (BTHS), an X-linked human disease (PMID: 16973164). BTHS patients seem to lack acyl specificity and consequently, many potential cardiolipin species can exist (PMID: 16226238).

Reactions and transport:
1. NADH + Dihydroxyacetone phosphate + Hydrogen Ion => NAD + Glycerol 3-phosphate; enzyme: Glycerol-3-phosphate dehydrogenase [NAD(+)], cytoplasmic (GPD1)
2. Anteisotridecanoyl-CoA + Glycerol 3-phosphate => Coenzyme A + LPA(a-13:0/0:0); enzyme: Glycerol-3-phosphate acyltransferase 1, mitochondrial (GPAM)
3. Isododecanoyl-CoA + LPA(a-13:0/0:0) => Coenzyme A + PA(a-13:0/i-12:0); enzyme: 1-acyl-sn-glycerol-3-phosphate acyltransferase epsilon (AGPAT5)
4. PA(a-13:0/i-12:0) + Cytidine triphosphate => CDP-DG(a-13:0/i-12:0) + Pyrophosphate; enzyme: Phosphatidate cytidylyltransferase 2 (CDS2); EC 2.7.7.41
5. CDP-DG(a-13:0/i-12:0) + Glycerol 3-phosphate => Cytidine monophosphate + PGP(a-13:0/i-12:0); enzyme: CDP-diacylglycerol--glycerol-3-phosphate 3-phosphatidyltransferase, mitochondrial (PGS1); EC 2.7.8.5
6. Water + PGP(a-13:0/i-12:0) => PG(a-13:0/i-12:0) + Phosphate; enzyme: Phosphatidylglycerophosphatase and protein-tyrosine phosphatase 1 (PTPMT1)
7. CDP-DG(a-25:0/i-15:0) + PG(a-13:0/i-12:0) => Cytidine monophosphate + CL(a-13:0/i-12:0/a-25:0/i-15:0); enzyme: Cardiolipin synthase (CRLS1)

Linked pathways:
Glycolysis via Dihydroxyacetone phosphate

Proteins:
Phosphatidate cytidylyltransferase 2 (CDS2, O95674); Cardiolipin synthase (CRLS1, Q9UJA2); CDP-diacylglycerol--glycerol-3-phosphate 3-phosphatidyltransferase, mitochondrial (PGS1, Q32NB8); Glycerol-3-phosphate acyltransferase 1, mitochondrial (GPAM, Q9HCL2); Glycerol-3-phosphate dehydrogenase [NAD(+)], cytoplasmic (GPD1, P21695); Phosphatidylglycerophosphatase and protein-tyrosine phosphatase 1 (PTPMT1, Q8WUK0); 1-acyl-sn-glycerol-3-phosphate acyltransferase epsilon (AGPAT5, Q9NUQ2)

Metabolites:
Anteisotridecanoyl-CoA; CDP-DG(a-13:0/i-12:0); CDP-DG(a-25:0/i-15:0); CL(a-13:0/i-12:0/a-25:0/i-15:0); Coenzyme A; Cytidine monophosphate; Cytidine triphosphate; Dihydroxyacetone phosphate; Glycerol 3-phosphate; Hydrogen Ion; Isododecanoyl-CoA; LPA(a-13:0/0:0); NAD; NADH; PA(a-13:0/i-12:0); PG(a-13:0/i-12:0); PGP(a-13:0/i-12:0); Phosphate; Pyrophosphate; Water

References:
PMID 16678169, PMID 21173190, PMID 22409430, PMID 18238778, PMID 16460752, PMID 24549054, PMID 7772607, PMID 14702039, PMID 17974005